uh2_transposed_filled_constrained (YahyaFarooqi/AntiGEM): Histidine metabolism
Organism: Bacillus subtilis subsp. subtilis str. 168
6 reactions and 6 genes.
The model file names no subsystems; reactions are grouped by the subsystem or pathway that their identifiers have in BiGG, VMH, KEGG or MetaCyc, so a group may be only a fragment of its pathway.

reaction | equation | compartment | EC | gene rule | PMID
Histidinol-phosphatase | H2O + L-Histidinol phosphate → L-Histidinol + Phosphate | cytosol | 3.1.3.15 | hisK | -
Histidinol dehydrogenase | H2O + L-Histidinol + 2 Nicotinamide adenine dinucleotide → 3 H+ + L-Histidine + 2 Nicotinamide adenine dinucleotide - reduced | cytosol | 1.1.1.23 | hisD | -
1-(5-phosphoribosyl)-5-[(5-phosphoribosylamino)methylideneamino)imidazole-4-carboxamide isomerase | 1-(5-Phosphoribosyl)-5-[(5-phosphoribosylamino)methylideneamino]imidazole-4-carboxamide ⇌ 5-[(5-phospho-1-deoxyribulos-1-ylamino)methylideneamino]-1-(5-phosphoribosyl)imidazole-4-carboxamide | cytosol | 5.3.1.16 | hisA | -
Phosphoribosylpyrophosphate synthetase | ATP + Alpha-D-Ribose 5-phosphate ⇌ AMP + H+ + 5-Phospho-alpha-D-ribose 1-diphosphate | cytosol | 2.7.6.1 | prs | -
ATP phosphoribosyltransferase | ATP + 5-Phospho-alpha-D-ribose 1-diphosphate ⇌ Diphosphate + 1-(5-Phosphoribosyl)-ATP | cytosol | 2.4.2.17 | hisG | -
Phosphoribosyl-ATP pyrophosphatase | H2O + 1-(5-Phosphoribosyl)-ATP → H+ + Diphosphate + 1-(5-Phosphoribosyl)-AMP | cytosol | 3.6.1.31 | hisIE | -